# Cardiolipin Biosynthesis CL(20:4(5Z,8Z,11Z,14Z)/22:6(4Z,7Z,10Z,13Z,16Z,19Z)/22:6(4Z,7Z,10Z,13Z,16Z,19Z)/20:4(5Z,8Z,11Z,14Z)) (SMP0072226, PW073242)

Organism: Mus musculus
Category: Metabolic

## Description
Cardiolipin (CL) is an important component of the inner mitochondrial membrane where it constitutes about 20% of the total lipid composition. It is essential for the optimal function of numerous enzymes that are involved in mitochondrial energy metabolism (Wikipedia). Cardiolipin biosynthesis occurs mainly in the mitochondria, but there also exists an alternative synthesis route for CDP-diacylglycerol that takes place in the endoplasmic reticulum. This second route may supplement this pathway. All membrane-localized enzymes are coloured dark green in the image. First, dihydroxyacetone phosphate (or glycerone phosphate) from glycolysis is used by the cytosolic enzyme glycerol-3-phosphate dehydrogenase [NAD(+)] to synthesize sn-glycerol 3-phosphate. Second, the mitochondrial outer membrane enzyme glycerol-3-phosphate acyltransferase esterifies an acyl-group to the sn-1 position of sn-glycerol 3-phosphate to form 1-acyl-sn-glycerol 3-phosphate (lysophosphatidic acid or LPA). Third, the enzyme 1-acyl-sn-glycerol-3-phosphate acyltransferase converts LPA into phosphatidic acid (PA or 1,2-diacyl-sn-glycerol 3-phosphate) by esterifying an acyl-group to the sn-2 position of the glycerol backbone. PA is then transferred to the inner mitochondrial membrane to continue cardiolipin synthesis. Fourth, magnesium-dependent phosphatidate cytidylyltransferase catalyzes the conversion of PA into CDP-diacylglycerol. Fifth, CDP-diacylglycerol--glycerol-3-phosphate 3-phosphatidyltransferase synthesizes phosphatidylglycerophosphate (PGP). Sixth, phosphatidylglycerophosphatase and protein-tyrosine phosphatase dephosphorylates PGP to form phosphatidylglycerol (PG). Last, cardiolipin synthase catalyzes the synthesis of cardiolipin by transferring a phosphatidyl group from a second CDP-diacylglycerol to PG. It requires a divalent metal cation cofactor.

## Steps
1. NADH + Dihydroxyacetone phosphate + Hydrogen Ion => NAD + Glycerol 3-phosphate; enzyme: Glycerol-3-phosphate dehydrogenase [NAD(+)], cytoplasmic (Gpd1)
2. Arachidonyl-CoA + Glycerol 3-phosphate => Coenzyme A + LPA(20:4(5Z,8Z,11Z,14Z)/0:0); enzyme: Glycerol-3-phosphate acyltransferase 1, mitochondrial (Gpam)
3. Docosahexaenoyl-CoA + LPA(20:4(5Z,8Z,11Z,14Z)/0:0) => Coenzyme A + PA(20:4(5Z,8Z,11Z,14Z)/22:6(4Z,7Z,10Z,13Z,16Z,19Z)); enzyme: 1-acyl-sn-glycerol-3-phosphate acyltransferase epsilon (Agpat5)
4. Transport: PA(20:4(5Z,8Z,11Z,14Z)/22:6(4Z,7Z,10Z,13Z,16Z,19Z)) [Mitochondrial Outer Membrane] => PA(20:4(5Z,8Z,11Z,14Z)/22:6(4Z,7Z,10Z,13Z,16Z,19Z)) [Mitochondrial Inner Membrane]
5. Cytidine triphosphate + PA(20:4(5Z,8Z,11Z,14Z)/22:6(4Z,7Z,10Z,13Z,16Z,19Z)) => CDP-DG(20:4(5Z,8Z,11Z,14Z)/22:6(4Z,7Z,10Z,13Z,16Z,19Z)) + Pyrophosphate; enzyme: Phosphatidate cytidylyltransferase 2 (Cds2); EC 2.7.7.41
6. CDP-DG(20:4(5Z,8Z,11Z,14Z)/22:6(4Z,7Z,10Z,13Z,16Z,19Z)) + Glycerol 3-phosphate => PGP(20:4(5Z,8Z,11Z,14Z)/22:6(4Z,7Z,10Z,13Z,16Z,19Z)) + Cytidine monophosphate; enzyme: CDP-diacylglycerol--glycerol-3-phosphate 3-phosphatidyltransferase, mitochondrial (Pgs1); EC 2.7.8.5
7. PGP(20:4(5Z,8Z,11Z,14Z)/22:6(4Z,7Z,10Z,13Z,16Z,19Z)) + Water => PG(20:4(5Z,8Z,11Z,14Z)/22:6(4Z,7Z,10Z,13Z,16Z,19Z)) + Phosphate; enzyme: Phosphatidylglycerophosphatase and protein-tyrosine phosphatase 1 (Ptpmt1)
8. PG(20:4(5Z,8Z,11Z,14Z)/22:6(4Z,7Z,10Z,13Z,16Z,19Z)) + CDP-DG(22:6(4Z,7Z,10Z,13Z,16Z,19Z)/20:4(5Z,8Z,11Z,14Z)) => Cytidine monophosphate + CL(20:4(5Z,8Z,11Z,14Z)/22:6(4Z,7Z,10Z,13Z,16Z,19Z)/22:6(4Z,7Z,10Z,13Z,16Z,19Z)/20:4(5Z,8Z,11Z,14Z)); enzyme: Cardiolipin synthase (CMP-forming) (Crls1)

## Linked pathways
Glycolysis via Dihydroxyacetone phosphate

## Proteins
Glycerol-3-phosphate acyltransferase 1, mitochondrial (Gpam, Q61586); Phosphatidylglycerophosphatase and protein-tyrosine phosphatase 1 (Ptpmt1, Q66GT5); CDP-diacylglycerol--glycerol-3-phosphate 3-phosphatidyltransferase, mitochondrial (Pgs1, Q8BHF7); Phosphatidate cytidylyltransferase 2 (Cds2, Q99L43); 1-acyl-sn-glycerol-3-phosphate acyltransferase epsilon (Agpat5, Q9D1E8); Cardiolipin synthase (CMP-forming) (Crls1, Q80ZM8); Glycerol-3-phosphate dehydrogenase [NAD(+)], cytoplasmic (Gpd1, P13707)

## Metabolites
Arachidonyl-CoA; CDP-DG(20:4(5Z,8Z,11Z,14Z)/22:6(4Z,7Z,10Z,13Z,16Z,19Z)); CDP-DG(22:6(4Z,7Z,10Z,13Z,16Z,19Z)/20:4(5Z,8Z,11Z,14Z)); CL(20:4(5Z,8Z,11Z,14Z)/22:6(4Z,7Z,10Z,13Z,16Z,19Z)/22:6(4Z,7Z,10Z,13Z,16Z,19Z)/20:4(5Z,8Z,11Z,14Z)); Coenzyme A; Cytidine monophosphate; Cytidine triphosphate; Dihydroxyacetone phosphate; Docosahexaenoyl-CoA; Glycerol 3-phosphate; Hydrogen Ion; LPA(20:4(5Z,8Z,11Z,14Z)/0:0); NAD; NADH; PA(20:4(5Z,8Z,11Z,14Z)/22:6(4Z,7Z,10Z,13Z,16Z,19Z)); PG(20:4(5Z,8Z,11Z,14Z)/22:6(4Z,7Z,10Z,13Z,16Z,19Z)); PGP(20:4(5Z,8Z,11Z,14Z)/22:6(4Z,7Z,10Z,13Z,16Z,19Z)); Phosphate; Pyrophosphate; Water